One subsystem of filtered-Reactions.tbl (DriesClose/Validation-PaRMMoSaHN), a genome-scale metabolic model of an organism or community that the file does not name: 9 reactions and 9 genes.

1. ATP:L-aspartate 4-phosphotransferase, EC 2.7.2.4
   ATP + L-Aspartate ⇌ ADP + 4-Phospho-L-aspartate  (cytosol)
   Genes: EABAIN_04025

2. L-Aspartate-4-semialdehyde:NADP+ oxidoreductase (phosphorylating), EC 1.2.1.11
   Phosphate + NADP + L-Aspartate4-semialdehyde ⇌ H+ + NADPH + 4-Phospho-L-aspartate  (cytosol)
   Genes: EABAIN_08735

3. L-Aspartate-4-semialdehyde hydro-lyase (adding pyruvate and cyclizing), EC 4.3.3.7, 4.2.1.52
   Pyruvate + L-Aspartate4-semialdehyde → H2O + H+ + (2S,4S)-4-Hydroxy-2,3,4,5-tetrahydrodipicolinate  (cytosol)
   Genes: EABAIN_08725

4. 2,3,4,5-Tetrahydrodipicolinate:NAD+ oxidoreductase, EC 1.17.1.8, 1.3.1.26
   H+ + NADH + (2S,4S)-4-Hydroxy-2,3,4,5-tetrahydrodipicolinate → H2O + NAD + tetrahydrodipicolinate  (cytosol)
   Genes: EABAIN_08045

5. 2,3,4,5-Tetrahydrodipicolinate:NADP+ oxidoreductase, EC 1.17.1.8, 1.3.1.26
   H+ + NADPH + (2S,4S)-4-Hydroxy-2,3,4,5-tetrahydrodipicolinate → H2O + NADP + tetrahydrodipicolinate  (cytosol)
   Genes: EABAIN_08045

6. N6-Acetyl-LL-2,6-diaminoheptanedioate amidohydrolase, EC 3.5.1.47, 3.1.1.62
   H2O + N-acetyl-LL-2,6-diaminopimelate → Acetate + LL-2,6-Diaminopimelate  (cytosol)
   Genes: EABAIN_01615 or EABAIN_05455 or EABAIN_13060

7. LL-2,6-Diaminoheptanedioate 2-epimerase, EC 5.1.1.7
   LL-2,6-Diaminopimelate ⇌ meso-2,6-Diaminopimelate  (cytosol)

8. meso-2,6-diaminoheptanedioate carboxy-lyase (L-lysine-forming), EC 4.1.1.20
   H+ + meso-2,6-Diaminopimelate → CO2 + L-Lysine  (cytosol)
   Genes: EABAIN_06900

9. Acetyl-CoA:L-2,3,4,5-tetrahydrodipicolinate N2-acetyltransferase, EC 2.3.1.89
   CoA + L-2-Acetamido-6-oxopimelate → H2O + Acetyl-CoA + tetrahydrodipicolinate  (cytosol)
   Genes: EABAIN_01610

Genes: EABAIN_06900, EABAIN_04025, EABAIN_08735, EABAIN_08725, EABAIN_01615, EABAIN_05455, EABAIN_13060, EABAIN_08045, EABAIN_01610

Subsystem: L-lysine biosynthesis II